De Novo Purine Biosynthesis in an organism or community that the file does not name
Subsystem of Clostridium beijerincki beijerinckii NCIMB 8052 SEED model (ModelSEED/ProjectNotebooks), a genome-scale metabolic model of an organism or community that the file does not name. It holds 11 reactions and 12 genes.

1. ATP:D-ribose-5-phosphate pyrophosphotransferase, EC 2.7.6.1
   ATP + ribose-5-phosphate <=> AMP + PRPP  (cytosol)
   Genes: (peg.2400) or (peg.82)

2. 5-Phosphoribosylamine:pyrophosphate phosphoribosyltransferase, EC 2.4.2.14
   H2O + L-Glutamine + PRPP => PPi + L-Glutamate + 5-Phosphoribosylamine  (cytosol)
   Genes: peg.1050

3. 5-Phospho-D-ribosylamine:glycine ligase (ADP-forming), EC 6.3.4.13
   ATP + Glycine + 5-Phosphoribosylamine => ADP + Phosphate + H+ + GAR  (cytosol)
   Genes: peg.1054

4. 10-Formyltetrahydrofolate:5'-phosphoribosylglycinamide, EC 2.1.2.2
   10-Formyltetrahydrofolate + GAR <=> H+ + Tetrahydrofolate + N-Formyl-GAR  (cytosol)
   Genes: peg.1052

5. 10-Formyltetrahydrofolate:5'-phosphoribosyl-5-amino-4-, EC 2.1.2.3
   10-Formyltetrahydrofolate + AICAR <=> Tetrahydrofolate + FAICAR  (cytosol)
   Genes: (peg.1053) or (peg.3493)

6. IMP 1,2-hydrolase (decyclizing), EC 3.5.4.10
   H2O + IMP <=> FAICAR  (cytosol)
   Genes: (peg.1053) or (peg.3493)

7. 5'-Phosphoribosylformylglycinamide:L-glutamine amido-ligase, EC 6.3.5.3
   H2O + ATP + L-Glutamine + N-Formyl-GAR => ADP + Phosphate + L-Glutamate + H+ + 5'-Phosphoribosylformylglycinamidine  (cytosol)
   Genes: peg.1047

8. 2-(Formamido)-N1-(5-phosphoribosyl)acetamidine cyclo-ligase, EC 6.3.3.1
   ATP + 5'-Phosphoribosylformylglycinamidine <=> ADP + Phosphate + H+ + AIR  (cytosol)
   Genes: peg.1051

9. 1-(5-Phospho-D-ribosyl)-5-amino-4-imidazolecarboxylate carboxy-lyase, EC 4.1.1.21
   H+ + 5'-Phosphoribosyl-4-carboxy-5-aminoimidazole => CO2 + AIR  (cytosol)
   Genes: peg.1048

10. 1-(5-Phosphoribosyl)-5-amino-4-carboxyimidazole:L-aspartate ligase, EC 6.3.2.6
   ATP + L-Aspartate + 5'-Phosphoribosyl-4-carboxy-5-aminoimidazole => ADP + Phosphate + 2 H+ + SAICAR  (cytosol)
   Genes: peg.1049

11. 1-(5'-Phosphoribosyl)-5-amino-4-(N-succinocarboxamide)-imidazole, EC 4.3.2.2
   SAICAR <=> Fumarate + AICAR  (cytosol)
   Genes: peg.1213

Genes: peg.1047, peg.1051, peg.1050, peg.2400, peg.82, peg.1053, peg.3493, peg.1048, peg.1052, peg.1054, peg.1213, peg.1049